target_model_Cluster19_t1pks (kaist-sbml/gem): Inorganic Ion Transport and Metabolism
Organism: an organism or community that the file does not name
44 reactions and 124 genes.

1. arsenate reductase (ASR), EC 1.20.4.1
   2 mycothiol (reduced) + arsenate → H2O + arsenite + mycothiol (oxidized - dimer)  (cytoplasm)
   Genes: SAP1_RS30985

2. calcium (Ca+2) transport in/out via proton antiport (CA2t4)
   Calcium [cytoplasm] + H+ [extracellular] ⇌ Calcium [extracellular] + H+ [cytoplasm]
   Genes: SAP1_RS32385

3. Cadmium (Cd+2) ABC transporter (CD2abc)
   H2O [cytoplasm] + Cadmium [cytoplasm] + ATP [cytoplasm] → H+ [cytoplasm] + ADP [cytoplasm] + Phosphate [cytoplasm] + Cadmium [extracellular]
   Genes: SAP1_RS03595 or SAP1_RS27580

4. cadmium (Cd+2) transport in/out via proton antiport (CD2t4)
   Cadmium [cytoplasm] + H+ [extracellular] ⇌ H+ [cytoplasm] + Cadmium [extracellular]
   Genes: SAP1_RS26120 or SAP1_RS38430 or SAP1_RS26120 or SAP1_RS38430

5. chloride transport out via proton antiport (2:1) (CLt3_2)
   2 Chloride [extracellular] + H+ [cytoplasm] → 2 Chloride [cytoplasm] + H+ [extracellular]
   Genes: SCO5964 or SCO6320

6. ferricoelichelin transport via ABC system (COELICHELINabc)
   H2O [cytoplasm] + Ferricoelichelin [extracellular] + ATP [cytoplasm] → ADP [cytoplasm] + Ferricoelichelin [cytoplasm] + Phosphate [cytoplasm] + H+ [cytoplasm]
   Genes: (SCO0494 and SAP1_RS03510 and SAP1_RS33475 and SAP1_RS17215 and SAP1_RS33470 and SAP1_RS33465) or (SAP1_RS17215 and SAP1_RS03515 and SCO7399 and SAP1_RS37140 and SAP1_RS03510 and SAP1_RS33475)

7. coelichelin secretion (COELICHELINUt)
   H+ [extracellular] + Coelichelin (unloaded) [cytoplasm] → H+ [cytoplasm] + Coelichelin (unloaded) [extracellular]
   Genes: SAP1_RS08350 and SAP1_RS14580 and SAP1_RS27415 and SAP1_RS37890 and SAP1_RS29380 and SAP1_RS29385 and SAP1_RS37185 and SAP1_RS20080 and SAP1_RS20980 and SAP1_RS08325 and SAP1_RS12390 and SAP1_RS12395 and SAP1_RS04840 and SAP1_RS14575 and SAP1_RS14570 and SAP1_RS08355 and SAP1_RS22095 and SAP1_RS29425 and SAP1_RS14585 and SAP1_RS27415

8. iron (III) transport via ABC system (FE3abc), EC 3.6.3.30
   H2O [cytoplasm] + ATP [cytoplasm] + Fe3+ [extracellular] → ADP [cytoplasm] + H+ [cytoplasm] + Fe3+ [cytoplasm] + Phosphate [cytoplasm]
   Genes: SAP1_RS12990 and SAP1_RS26625 and SAP1_RS27045 and SAP1_RS12740 and SAP1_RS16400 and SAP1_RS16075 and SAP1_RS11505 and SAP1_RS18175 and SAP1_RS30505 and SAP1_RS33750 and SAP1_RS07480 and SAP1_RS07485 and SAP1_RS16780 and SAP1_RS38120 and SAP1_RS16355 and SAP1_RS34955 and SAP1_RS17250 and SAP1_RS13535 and SAP1_RS07200 and SAP1_RS33010 and SAP1_RS37140 and SAP1_RS08300 and SAP1_RS18825 and SAP1_RS09125 and SAP1_RS16485 and SAP1_RS13675 and SAP1_RS34590 and SAP1_RS25125 and SAP1_RS09210 and SAP1_RS14445 and SAP1_RS38140 and SAP1_RS32520 and SAP1_RS10380 and SAP1_RS18285 and SAP1_RS17815 and SAP1_RS30550 and SAP1_RS20530 and SAP1_RS11250 and SAP1_RS15560 and SAP1_RS32405 and SCO5924 and SCO5925

9. ferrioxamine B transport via ABC system (FEOXAMBabc)
   H2O [cytoplasm] + Ferrioxamine B [extracellular] + ATP [cytoplasm] → ADP [cytoplasm] + Ferrioxamine B [cytoplasm] + H+ [cytoplasm] + Phosphate [cytoplasm]
   Genes: (SAP1_RS17215 and SAP1_RS03515 and SCO7399 and SAP1_RS37140 and SAP1_RS03510 and SAP1_RS33475) or SAP1_RS27285

10. ferrioxamine E transport via ABC system (FEOXAMEabc)
   H2O [cytoplasm] + Ferrioxamine E [extracellular] + ATP [cytoplasm] → ADP [cytoplasm] + Ferrioxamine E [cytoplasm] + H+ [cytoplasm] + Phosphate [cytoplasm]
   Genes: SAP1_RS27285

11. magnesium (+2) transport in via diffusion (MG2t)
   magnesium [extracellular] → magnesium [cytoplasm]
   Genes: SAP1_RS32320 or SAP1_RS34225 or SAP1_RS10750 or SAP1_RS16165

12. Magnesium (Mg+2) ABC transporter  (uptake) (MG2uabc)
   H2O [cytoplasm] + magnesium [extracellular] + ATP [cytoplasm] → H+ [cytoplasm] + ADP [cytoplasm] + Phosphate [cytoplasm] + magnesium [cytoplasm]
   Genes: SAP1_RS20205

13. manganese (Mn+2) transport out via proton antiport (MN2t3)
   Mn2+ [cytoplasm] + H+ [extracellular] → Mn2+ [extracellular] + H+ [cytoplasm]
   Genes: SAP1_RS26120 or SAP1_RS38430 or SAP1_RS26120 or SAP1_RS38430

14. molybdate transport via ABC system (MOBDabc), EC 3.6.3.29
   H2O [cytoplasm] + Molybdate [extracellular] + ATP [cytoplasm] → H+ [cytoplasm] + ADP [cytoplasm] + Molybdate [cytoplasm] + Phosphate [cytoplasm]
   Genes: SAP1_RS09115 and SAP1_RS09120 and SAP1_RS12990 and SAP1_RS26625 and SAP1_RS27045 and SAP1_RS12740 and SAP1_RS11505 and SAP1_RS27875 and SAP1_RS18175 and SAP1_RS07480 and SAP1_RS07485 and SAP1_RS16780 and SAP1_RS13535 and SAP1_RS33010 and SAP1_RS37140 and SAP1_RS09125 and SAP1_RS13675 and SAP1_RS34590 and SAP1_RS25125 and SAP1_RS09210 and SAP1_RS38140 and SAP1_RS10380 and SAP1_RS18285 and SAP1_RS17815 and SAP1_RS20530 and SAP1_RS15560 and SAP1_RS32405

15. sodium transport out via proton antiport (NAt3)
   Sodium [cytoplasm] + H+ [extracellular] → Sodium [extracellular] + H+ [cytoplasm]
   Genes: SAP1_RS32385

16. sodium proton antiporter (H:NA is 2) (NAt3_2)
   2 H+ [extracellular] + Sodium [cytoplasm] → 2 H+ [cytoplasm] + Sodium [extracellular]
   Genes: SAP1_RS23830 or SAP1_RS23830

17. ammonia reversible transport (NH4t)
   Ammonium [extracellular] ⇌ Ammonium [cytoplasm]
   Genes: SAP1_RS28945 or SAP1_RS13840

18. NO transport (diffusion) (NOt)
   Nitric oxide [extracellular] ⇌ Nitric oxide [cytoplasm]
   Genes: none (spontaneous)

19. o2 transport via diffusion (O2t)
   O2 [extracellular] ⇌ O2 [cytoplasm]
   Genes: none (spontaneous)

20. phosphate reversible transport via symport (PIt2r)
   H+ [extracellular] + Phosphate [extracellular] ⇌ H+ [cytoplasm] + Phosphate [cytoplasm]
   Genes: SAP1_RS21085 or SAP1_RS33095

21. phosphate transport via ABC system (uptake) (Piuabc)
   H2O [cytoplasm] + ATP [cytoplasm] + Phosphate [extracellular] → ADP [cytoplasm] + H+ [cytoplasm] + 2 Phosphate [cytoplasm]
   Genes: (SAP1_RS12990 and SAP1_RS27045 and SAP1_RS18175 and SAP1_RS21080 and SAP1_RS33010 and SAP1_RS37140 and SAP1_RS38140 and SAP1_RS10380 and SAP1_RS15560 and SAP1_RS32405 and SAP1_RS21075 and SAP1_RS21070 and SAP1_RS21065) or SCO2428 or (SAP1_RS21080 and SCO6815 and SCO6816)

22. sulfate transport in via proton symport (SO4t2)
   H+ [extracellular] + Sulfate [extracellular] → Sulfate [cytoplasm] + H+ [cytoplasm]
   Genes: SCO3276

23. sulfate transport via ABC system (SULabc), EC 3.6.3.25
   H2O [cytoplasm] + Sulfate [extracellular] + ATP [cytoplasm] → H+ [cytoplasm] + ADP [cytoplasm] + Phosphate [cytoplasm] + Sulfate [cytoplasm]
   Genes: SAP1_RS09115 and SAP1_RS09120 and SAP1_RS12990 and SAP1_RS26625 and SAP1_RS27045 and SAP1_RS12740 and SAP1_RS11505 and SAP1_RS27875 and SAP1_RS18175 and SAP1_RS07480 and SAP1_RS07485 and SAP1_RS16780 and SAP1_RS13535 and SAP1_RS33010 and SAP1_RS37140 and SAP1_RS09125 and SAP1_RS13675 and SAP1_RS34590 and SAP1_RS25125 and SAP1_RS09210 and SAP1_RS38140 and SAP1_RS10380 and SAP1_RS18285 and SAP1_RS17815 and SAP1_RS20530 and SAP1_RS15560 and SAP1_RS32405

24. tungstate transport via ABC system (TUNGSabc)
   H2O [cytoplasm] + tungstate [extracellular] + ATP [cytoplasm] → H+ [cytoplasm] + ADP [cytoplasm] + Phosphate [cytoplasm] + tungstate [cytoplasm]
   Genes: SAP1_RS09115 and SAP1_RS09120 and SAP1_RS12990 and SAP1_RS26625 and SAP1_RS27045 and SAP1_RS12740 and SAP1_RS11505 and SAP1_RS27875 and SAP1_RS18175 and SAP1_RS07480 and SAP1_RS07485 and SAP1_RS16780 and SAP1_RS13535 and SAP1_RS33010 and SAP1_RS37140 and SAP1_RS09125 and SAP1_RS13675 and SAP1_RS34590 and SAP1_RS25125 and SAP1_RS09210 and SAP1_RS38140 and SAP1_RS10380 and SAP1_RS18285 and SAP1_RS17815 and SAP1_RS20530 and SAP1_RS15560 and SAP1_RS32405

25. cobalt transport in via permease (no H+) (COBALT2t)
   Co2+ [extracellular] → Co2+ [cytoplasm]
   Genes: SAP1_RS32320 or SAP1_RS34225 or SAP1_RS10750 or SAP1_RS16165

26. cobalt (Co+2) transport out via proton antiport (COBALT2t3)
   Co2+ [cytoplasm] + H+ [extracellular] → H+ [cytoplasm] + Co2+ [extracellular]
   Genes: SAP1_RS26120 or SAP1_RS38430 or SAP1_RS26120 or SAP1_RS38430

27. Copper (Cu +1) ABC transporter (CU1abc)
   H2O [cytoplasm] + Cu+ [cytoplasm] + ATP [cytoplasm] → ADP [cytoplasm] + Cu+ [extracellular] + H+ [cytoplasm] + Phosphate [cytoplasm]
   Genes: SAP1_RS03595 or SAP1_RS27580 or SAP1_RS05100

28. copper transport in via proton antiport (CUt3)
   Cu+ [extracellular] + H+ [cytoplasm] → Cu+ [cytoplasm] + H+ [extracellular]

29. Cuprous Oxidase (Cu+1) (CU1O)
   O2 + 4 Cu+ + 4 H+ → 4 Cu2+ + 2 H2O  (cytoplasm)
   Genes: SCO3439 and SCO3440 and SCO6712

30. Copper (Cu+2) ABC transporter (CU2abc)
   H2O [cytoplasm] + Cu2+ [cytoplasm] + ATP [cytoplasm] → H+ [cytoplasm] + ADP [cytoplasm] + Cu2+ [extracellular] + Phosphate [cytoplasm]
   Genes: SAP1_RS03595 or SAP1_RS27580

31. copper transport in via permease (no H+) (CU2t)
   Cu2+ [extracellular] → Cu2+ [cytoplasm]

32. iron (II) transport in via proton symport (FE2t2)
   H+ [extracellular] + Fe2+ [extracellular] → H+ [cytoplasm] + Fe2+ [cytoplasm]
   Genes: SCO4993

33. iron (Fe+2) transport out via proton antiport (FE2t3)
   H+ [extracellular] + Fe2+ [cytoplasm] → H+ [cytoplasm] + Fe2+ [extracellular]
   Genes: SAP1_RS26120 or SAP1_RS38430 or SAP1_RS26120 or SAP1_RS38430

34. ferroxidase (FERO), EC 1.16.3.1
   O2 + 4 H+ + 4 Fe2+ → 2 H2O + 4 Fe3+  (cytoplasm)
   Genes: SCO3439 and SCO3440 and SCO6712

35. Potassium ABC transporter (Kabc), EC 3.6.3.10, 3.6.3.12
   H2O [cytoplasm] + ATP [cytoplasm] + potassium [extracellular] → potassium [cytoplasm] + H+ [cytoplasm] + ADP [cytoplasm] + Phosphate [cytoplasm]
   Genes: SAP1_RS05095 and SAP1_RS27580 and SAP1_RS05100 and SAP1_RS05105

36. potassium transport out via proton antiport (Kt3)
   H+ [extracellular] + potassium [cytoplasm] → potassium [extracellular] + H+ [cytoplasm]
   Genes: SAP1_RS32385

37. potassium transport in via proton symport (Kt2)
   H+ [extracellular] + potassium [extracellular] → H+ [cytoplasm] + potassium [cytoplasm]
   Genes: SAP1_RS22655

38. nickel (+2) transport in via permease (no H+) (NI2t)
   nickel [extracellular] → nickel [cytoplasm]
   Genes: SAP1_RS32320 or SAP1_RS34225 or SAP1_RS10750 or SAP1_RS16165

39. nickle (Ni+2) transport out via proton antiport (NI2t3)
   H+ [extracellular] + nickel [cytoplasm] → H+ [cytoplasm] + nickel [extracellular]
   Genes: SAP1_RS26120 or SAP1_RS38430 or SAP1_RS26120 or SAP1_RS38430

40. nickel transport via ABC system (uptake) (NI2uabc)
   H2O [cytoplasm] + nickel [extracellular] + ATP [cytoplasm] → nickel [cytoplasm] + H+ [cytoplasm] + ADP [cytoplasm] + Phosphate [cytoplasm]
   Genes: (SCO6451 and SAP1_RS14455 and SAP1_RS16390 and SAP1_RS15865 and SAP1_RS16400 and SAP1_RS29025 and SAP1_RS29020 and SAP1_RS14450 and SAP1_RS15860 and SAP1_RS16360 and SAP1_RS16485 and SAP1_RS16395 and SAP1_RS16490 and SAP1_RS14445) or SAP1_RS20205

41. nitrite transport in via proton symport, reversible (NO2t2r)
   Nitrite [extracellular] + H+ [extracellular] ⇌ H+ [cytoplasm] + Nitrite [cytoplasm]
   Genes: SAP1_RS26475

42. nitrate transport in via nitrite antiport (NO3t7)
   Nitrite [cytoplasm] + Nitrate [extracellular] → Nitrate [cytoplasm] + Nitrite [extracellular]
   Genes: SAP1_RS26475

43. zinc (Zn+2) transport out via proton antiport (ZN2t3)
   H+ [extracellular] + Zinc [cytoplasm] → H+ [cytoplasm] + Zinc [extracellular]
   Genes: SAP1_RS26120 or SAP1_RS38430 or SAP1_RS26120 or SAP1_RS38430

44. zinc (Zn+2) transport via ABC system (ZNabc), EC 3.6.3.5
   H2O [cytoplasm] + Zinc [extracellular] + ATP [cytoplasm] → ADP [cytoplasm] + Zinc [cytoplasm] + H+ [cytoplasm] + Phosphate [cytoplasm]
   Genes: (SCO0473 and SCO0475 and SAP1_RS33475) or (SAP1_RS29150 and SAP1_RS29145 and SAP1_RS29140)

Genes: SAP1_RS30985, SAP1_RS32385, SAP1_RS03595, SAP1_RS27580, SAP1_RS26120, SAP1_RS38430, SCO5964, SCO6320, SAP1_RS32320, SAP1_RS34225, SAP1_RS10750, SAP1_RS16165, SCO0494, SAP1_RS03510, SAP1_RS33475, SAP1_RS17215, SAP1_RS33470, SAP1_RS33465, SAP1_RS03515, SCO7399, SAP1_RS37140, SAP1_RS08350, SAP1_RS14580, SAP1_RS27415, SAP1_RS37890, SAP1_RS29380, SAP1_RS29385, SAP1_RS37185, SAP1_RS20080, SAP1_RS20980, SAP1_RS08325, SAP1_RS12390, SAP1_RS12395, SAP1_RS04840, SAP1_RS14575, SAP1_RS14570, SAP1_RS08355, SAP1_RS22095, SAP1_RS29425, SAP1_RS14585, SAP1_RS05100, SCO3439, SCO3440, SCO6712, SCO4993, SAP1_RS12990, SAP1_RS26625, SAP1_RS27045, SAP1_RS12740, SAP1_RS16400, SAP1_RS16075, SAP1_RS11505, SAP1_RS18175, SAP1_RS30505, SAP1_RS33750, SAP1_RS07480, SAP1_RS07485, SAP1_RS16780, SAP1_RS38120, SAP1_RS16355, SAP1_RS34955, SAP1_RS17250, SAP1_RS13535, SAP1_RS07200, SAP1_RS33010, SAP1_RS08300, SAP1_RS18825, SAP1_RS09125, SAP1_RS16485, SAP1_RS13675, SAP1_RS34590, SAP1_RS25125, SAP1_RS09210, SAP1_RS14445, SAP1_RS38140, SAP1_RS32520, SAP1_RS10380, SAP1_RS18285, SAP1_RS17815, SAP1_RS30550, SAP1_RS20530, SAP1_RS11250, SAP1_RS15560, SAP1_RS32405, SCO5924, SCO5925, SAP1_RS27285, SAP1_RS05095, SAP1_RS05105, SAP1_RS22655, SAP1_RS20205, SAP1_RS09115, SAP1_RS09120, SAP1_RS27875, SAP1_RS23830, SAP1_RS28945, SAP1_RS13840, SCO6451, SAP1_RS14455, SAP1_RS16390, SAP1_RS15865, SAP1_RS29025, SAP1_RS29020, SAP1_RS14450, SAP1_RS15860, SAP1_RS16360, SAP1_RS16395, SAP1_RS16490, SAP1_RS26475, SAP1_RS21085, SAP1_RS33095, SAP1_RS21080, SAP1_RS21075, SAP1_RS21070, SAP1_RS21065, SCO2428, SCO6815, SCO6816, SCO3276, SCO0473, SCO0475, SAP1_RS29150, SAP1_RS29145, SAP1_RS29140